Amino Acid Metabolism in an organism or community that the file does not name (part 1 of 2)
Subsystem of pan_model (felipeg210303/GEMcompare), a genome-scale metabolic model of an organism or community that the file does not name. It holds 315 reactions and 433 genes.

1. Acetylornithine deacetylase, EC 3.5.1.14, 3.5.1.16
   N2-Acetyl-L-ornithine + H2O => Acetate + Ornithine  (cytosol)
   Genes: x (3525) or x (4156) or x (13770)

2. Cysteine synthase  Thiosulfate, EC 2.5.1.47, 2.5.1.49, 4.2.99.8
   O-Acetyl-L-serine + Reduced thioredoxin + Thiosulfate <=> Acetate + L-Cysteine + H+ + Sulfite + Oxidized thioredoxin  (cytosol)
   Genes: x (1391) or x (1739) or x (2998) or x (6234) or x (11629)

3. N6 acetyl LL 2 6 diaminoheptanedioate amidohydrolase
   N6 Acetyl LL 2 6 diaminopimelate + H2O <=> LL-2,6-Diaminoheptanedioate + Acetate  (cytosol)
   Genes: x (1008) or x (1864) or x (2290) or x (3450) or x (11169)

4. Diaminopimelate epimerase, EC 5.1.1.7
   LL-2,6-Diaminoheptanedioate <=> Meso-2,6-Diaminoheptanedioate  (cytosol)
   Genes: x (1624) or x (20278)

5. Diaminopimelate decarboxylase, EC 4.1.1.20
   Meso-2,6-Diaminoheptanedioate + H+ => CO2 + L-Lysine  (cytosol)
   Genes: x (1571)

6. Lysine decarboxylase, EC 4.1.1.18
   H+ + L-Lysine => 1,5-Diaminopentane + CO2  (cytosol)
   Genes: x (661) or x (3725) or x (3888) or x (19431)

7. Lysine 2,3-aminomutase, EC 5.4.3.2
   L-Lysine <=> (3S)-3,6-Diaminohexanoate  (cytosol)
   Genes: x (3099) or x (6018) or x (8306) or x (11477)

8. Lysyl-tRNA synthetase, EC 6.1.1.6
   ATP + L-Lysine + TRNA(Lys) => AMP + L-Lysine-tRNA (Lys) + Diphosphate  (cytosol)
   Genes: x (1973) or x (19974)

9. Cysteine Desulfhydrase, EC 4.4.1.1, 4.4.1.28, 4.4.1.8
   L-Cysteine + H2O => Hydrogen sulfide + Ammonium + Pyruvate  (cytosol)
   Genes: x (1067) or x (13930)

10. Cysteine synthase, EC 2.5.1.47, 2.5.1.65
   O-Acetyl-L-serine + Hydrogen sulfide => Acetate + L-Cysteine + H+  (cytosol)
   Genes: (x (1391) or x (1739) or x (2998) or x (6234)) or (x (1391) or x (1739) or x (2998) or x (6234))

11. L-Cysteine:oxygenoxidoreductase
   L-Cysteine + O2 => 3-Sulfino-L-alanine  (cytosol)
   Genes: x (2966)

12. L-cysteine sulfinic acid desulfurase, EC 4.1.1.12, 4.4.1.1
   3-Sulfino-L-alanine + 2 H+ => L-Alanine + Sulfur dioxide  (cytosol)
   Genes: (x (588)) or (x (588))

13. L-alanine transaminase, EC 2.6.1.2
   2-Oxoglutarate + L-Alanine <=> L-Glutamate + Pyruvate  (cytosol)
   Genes: x (635) or x (761) or x (822) or x (3294) or x (6961) or x (14461) or x (15514)

14. N-acetylglutamate synthase, EC 2.3.1.1
   Acetyl-CoA + L-Glutamate => N-Acetyl-L-glutamate + CoA + H+  (cytosol)
   Genes: x (3285) or x (4996)

15. Ornithine transacetylase, EC 2.3.1.35
   N2-Acetyl-L-ornithine + L-Glutamate <=> N-Acetyl-L-glutamate + Ornithine  (cytosol)
   Genes: x (3285) or x (4996)

16. Acetylglutamate kinase, EC 2.7.2.8
   N-Acetyl-L-glutamate + ATP => N-Acetyl-L-glutamyl 5-phosphate + ADP  (cytosol)
   Genes: x (2473) or x (9395)

17. N-acetyl-g-glutamyl-phosphate reductase, EC 1.2.1.38
   N-Acetyl-L-glutamate 5-semialdehyde + NADP+ + Phosphate <=> N-Acetyl-L-glutamyl 5-phosphate + H+ + NADPH  (cytosol)
   Genes: x (1180)

18. Arginine/ornithine antiporter
   L-Arginine [extracellular space] + Ornithine [cytosol] <=> L-Arginine [cytosol] + Ornithine [extracellular space]
   Genes: x (834)

19. ATPL arginine N phosphotransferase, EC 2.7.3.3
   L-Arginine + ATP <=> ADP + L Arginine phosphate + H+  (cytosol)
   Genes: x (1788) or x (13733)

20. Arginine decarboxylase, EC 4.1.1.19
   L-Arginine + H+ => Agmatine + CO2  (cytosol)
   Genes: x (661) or x (3725) or x (3888) or x (19431)

21. Agmatinase, EC 3.5.3.11
   Agmatine + H2O => Putrescine + Urea  (cytosol)
   Genes: x (308)

22. Spermidine synthase, EC 2.5.1.16
   S-Adenosylmethioninamine + Putrescine => 5-Methylthioadenosine + H+ + Spermidine  (cytosol)
   Genes: x (457)

23. Methylthioadenosine nucleosidase, EC 3.2.2.16, 3.2.2.9
   5-Methylthioadenosine + H2O => 5-Methylthio-D-ribose + Adenine  (cytosol)
   Genes: x (760)

24. 5-methylthioribose kinase, EC 2.7.1.100
   5-Methylthio-D-ribose + ATP => 5-Methylthio-5-deoxy-D-ribose 1-phosphate + ADP + H+  (cytosol)
   Genes: x (346)

25. 5-methylthioribose-1-phosphate isomerase, EC 5.3.1.23
   5-Methylthio-5-deoxy-D-ribose 1-phosphate <=> 5-Methylthio-5-deoxy-D-ribulose 1-phosphate  (cytosol)
   Genes: x (2344) or x (9904) or x (19806)

26. 5-Methylthio-5-deoxy-D-ribulose 1-phosphate dehydratase, EC 4.2.1.109
   5-Methylthio-5-deoxy-D-ribulose 1-phosphate => 2,3-diketo-5-methylthio-1-phosphopentane + H2O  (cytosol)
   Genes: x (1071)

27. 2 3 diketo 5 methylthiopentyl 1 phosphate enolase, EC 3.1.3.77, 5.3.2.5
   2,3-diketo-5-methylthio-1-phosphopentane <=> 2 hydroxy 3 keto 5 methylthiopentenyl 1 phosphate + H+  (cytosol)
   Genes: x (1948) or x (14012)

28. 2 hydroxy 3 keto 5 methylthiopentenyl 1 phosphate phophatase
   2 hydroxy 3 keto 5 methylthiopentenyl 1 phosphate + H2O => 1 2 dihydroxy 3 keto 5 methylthiopentene + H+ + Phosphate  (cytosol)
   Genes: x (1132)

29. 1 2 dihydroxy 3 keto 5 methylthiopentene dioxygenase  2 keto 4 methylthiobutyrate
   1 2 dihydroxy 3 keto 5 methylthiopentene + O2 => 2-keto-4-methylthiobutyrate + Formate  (cytosol)
   Genes: x (1072)

30. 2 keto 4 methylthiobutyrate transamination
   2-keto-4-methylthiobutyrate + L-Aspartate => L-Methionine + Oxaloacetate  (cytosol)
   Genes: x (1904) or x (2747) or x (13932)

31. L methionine R oxide  H2O2
   Hydrogen peroxide + L-Methionine => H2O + L methionine R oxide  (cytosol)
   Genes: x (3456) or x (4379)

32. L methionine R oxide reductase  trdrd
   L methionine R oxide + Reduced thioredoxin => H2O + L-Methionine + Oxidized thioredoxin  (cytosol)
   Genes: x (3456) or x (4379)

33. Peptide methionine sulfoxide reductase msrB (EC 1.8.4.12)
   L-methionine-R-sulfoxide + Reduced thioredoxin <=> H2O + L-Methionine + Oxidized thioredoxin  (cytosol)
   Genes: x (3456) or x (4379)

34. L methionine S oxide reductase  H2O2
   Hydrogen peroxide + L-Methionine => H2O + L Methionine S oxide  (cytosol)
   Genes: x (3455) or x (4378)

35. L methionine S oxide reductase  trdrd, EC 1.8.4.13, 1.8.4.14
   L Methionine S oxide + Reduced thioredoxin => H2O + L-Methionine + Oxidized thioredoxin  (cytosol)
   Genes: x (3455) or x (4378)

36. Peptide methionine sulfoxide reductase MsrA (EC 1.8.4.11)
   H2O + L-Methionine + Oxidized thioredoxin <=> L-Methionine Sulfoxide + Reduced thioredoxin  (cytosol)
   Genes: x (3455) or x (4378)

37. Adenosine 5-phosphosulfate reductase;, EC 1.8.4.10
   Adenosine 5-phosphosulfate + Reduced thioredoxin => AMP + 2 H+ + Sulfite + Oxidized thioredoxin  (cytosol)
   Genes: x (1538) or x (3154) or x (7222)

38. Sulfite reductase (NADPH2), EC 1.8.1.2
   5 H+ + 3 NADPH + Sulfite => 3 H2O + Hydrogen sulfide + 3 NADP+  (cytosol)
   Genes: (x (2167) or x (12103)) and (x (275)) or strain_GAP (489)

39. L-cysteine, EC 4.2.1.22, 4.4.1.1
   Hydrogen sulfide + L-Serine <=> L-Cysteine + H2O  (cytosol)
   Genes: x (1391) or x (1739) or x (2998) or x (6234)

40. L amino acid ligase  Gly Cys
   ATP + L-Cysteine + Glycine => ADP + Gly-Cys + H+ + Phosphate  (cytosol)
   Genes: x (2882) or x (7488) or x (19594)

41. Cysteinyl-tRNA synthetase, EC 6.1.1.15, 6.1.1.16
   ATP + L-Cysteine + TRNA(Cys) => AMP + L-Cysteinyl-tRNA(Cys) + Diphosphate  (cytosol)
   Genes: x (1446) or x (20225)

42. O-succinylhomoserine lyase (L-cysteine), EC 2.5.1.48
   L-Cysteine + O-Succinyl-L-homoserine => L-Cystathionine + H+ + Succinate  (cytosol)
   Genes: x (108) or x (756) or x (1067) or x (7628) or x (9896) or x (9921) or x (13930) or x (14283) or x (14566)

43. Cystathionine g lyase, EC 4.4.1.1
   L-Cystathionine + H2O => 2-Oxobutanoate + L-Cysteine + Ammonium  (cytosol)
   Genes: x (108) or x (756) or x (1067) or x (7628) or x (9896) or x (9921) or x (13930) or x (14283) or x (14566)

44. Isoleucine biosynthesi step i
   2-Oxobutanoate + Hydroxy ethyl Thiamin diphosphate => (S)-2-Aceto-2-hydroxybutanoate + Thiamine diphosphate  (cytosol)
   Genes: ((x (801) or x (18719))) or ((x (801) or x (18719)) and (x (1601) or x (20271))) or ((x (801) or x (18719)))

45. Ketol-acid reductoisomerase (EC 1.1.1.86)
   (S)-2-Aceto-2-hydroxybutanoate <=> (R)-3-Hydroxy-3-methyl-2-oxopentanoate  (cytosol)
   Genes: x (1251) or x (19854)

46. Ketol-acid reductoisomerase (EC 1.1.1.86)
   (R)-2,3-Dihydroxy-3-methylpentanoate + NADP+ <=> (R)-3-Hydroxy-3-methyl-2-oxopentanoate + H+ + NADPH  (cytosol)
   Genes: x (1251) or x (19854)

47. Ketol-acid reductoisomerase (2-Acetolactate), EC 1.1.1.86
   (S)-2-Aceto-2-hydroxybutanoate + H+ + NADPH <=> (R)-2,3-Dihydroxy-3-methylpentanoate + NADP+  (cytosol)
   Genes: x (1251) or x (19854) or x (19855) or x (19856)

48. Dihydroxy-acid dehydratase (2,3-dihydroxy-3-methylpentanoate), EC 4.2.1.9
   (R)-2,3-Dihydroxy-3-methylpentanoate => (S)-3-Methyl-2-oxopentanoate + H2O  (cytosol)
   Genes: x (483) or x (10210) or x (15712)

49. Leucine dehydrogenase (EC 1.4.1.9)
   H2O + L-Isoleucine + NAD+ <=> (S)-3-Methyl-2-oxopentanoate + H+ + NADH + Ammonium  (cytosol)
   Genes: x (423)

50. Isoleucine transaminase, EC 2.6.1.42
   2-Oxoglutarate + L-Isoleucine <=> (S)-3-Methyl-2-oxopentanoate + L-Glutamate  (cytosol)
   Genes: (x (317) or x (1427)) or (x (317) or x (1427))

51. Delta-1-pyrroline-5-carboxylate dehydrogenase (EC 1.5.1.12)
   L-Glutamate 5-semialdehyde + H2O + NAD+ <=> L-Glutamate + 2 H+ + NADH  (cytosol)
   Genes: (x (829)) or (x (3067) or x (6009))

52. Acetyl L L diaminopimelate aminotransferase
   N Acetyl L 2 amino 6 oxopimelate + L-Glutamate => N6 Acetyl LL 2 6 diaminopimelate + 2-Oxoglutarate  (cytosol)
   Genes: x (635) or x (761) or x (822) or x (14461)

53. Aspartate transaminase, EC 2.6.1.1
   2-Oxoglutarate + L-Aspartate <=> L-Glutamate + Oxaloacetate  (cytosol)
   Genes: x (635) or x (761) or x (822) or x (14461)

54. Glutamate racemase, EC 5.1.1.3
   D-Glutamate <=> L-Glutamate  (cytosol)
   Genes: (x (3531) or x (4607) or x (5293)) or (x (3115) or x (6178) or x (8059))

55. Phosphoserine transaminase, EC 2.6.1.52
   3-Phosphohydroxypyruvate + L-Glutamate <=> 2-Oxoglutarate + O-Phospho-L-serine  (cytosol)
   Genes: x (345)

56. Ornithine aminotransferase (EC 2.6.1.13)
   2-Oxoglutarate + Ornithine <=> L-Glutamate 5-semialdehyde + L-Glutamate  (cytosol)
   Genes: x (322)

57. L-glutamate 5-semialdehyde dehydratase (spontaneous)
   L-Glutamate 5-semialdehyde => 1-Pyrroline-5-carboxylate + H2O + H+  (cytosol)
   Genes: GAP

58. Pyrroline-5-carboxylate reductase, EC 1.5.1.2
   1-Pyrroline-5-carboxylate + 2 H+ + NADPH => NADP+ + L-Proline  (cytosol)
   Genes: (x (749) or x (1022) or x (18714) or x (18715)) or (x (1240) or x (2427) or x (5635)) or (x (1240) or x (2427))

59. Prolyl-tRNA synthetase, EC 6.1.1.15
   ATP + L-Proline + TRNA(Pro) => AMP + Diphosphate + L-Prolyl-tRNA(Pro)  (cytosol)
   Genes: x (1749)

60. Proline dehydrogenase, EC 1.5.-.-, 1.5.99.8
   FAD + L-Proline => 1-Pyrroline-5-carboxylate + FADH2 + H+  (cytosol)
   Genes: x (1460) or x (2149)

61. 1-pyrroline-5-carboxylate dehydrogenase, EC 1.2.1.88, 1.5.1.12
   1-Pyrroline-5-carboxylate + 2 H2O + NAD+ => L-Glutamate + H+ + NADH  (cytosol)
   Genes: x (53) or x (829) or x (1360) or x (1664) or x (2654) or x (2990) or x (3067) or x (3615) or x (6009) or x (6387) or x (8210) or x (11650) or x (13063) or x (13065) or x (15083)

62. Acetylornithine transaminase, EC 2.6.1.11
   N2-Acetyl-L-ornithine + 2-Oxoglutarate <=> N-Acetyl-L-glutamate 5-semialdehyde + L-Glutamate  (cytosol)
   Genes: x (322) or x (1066) or x (2135) or x (8129) or x (12039)

63. 4-aminobutyrate transaminase, EC 2.6.1.19
   4-Aminobutanoate + 2-Oxoglutarate <=> L-Glutamate + Succinic semialdehyde  (cytosol)
   Genes: x (322) or x (1066) or x (2135) or x (2152) or x (8129) or x (12039)

64. Leucine transaminase, EC 2.6.1.42, 2.6.1.6, 2.6.1.67
   2-Oxoglutarate + L-Leucine <=> 4-Methyl-2-oxopentanoate + L-Glutamate  (cytosol)
   Genes: (x (317) or x (1427)) or (x (317) or x (1427))

65. L leucine dehydrogenase, EC 1.4.1.9
   H2O + L-Leucine + NAD+ <=> 4-Methyl-2-oxopentanoate + H+ + NADH + Ammonium  (cytosol)
   Genes: x (423)

66. Valine transaminase, EC 2.6.1.42, 2.6.1.6
   2-Oxoglutarate + L-Valine <=> 3-Methyl-2-oxobutanoate + L-Glutamate  (cytosol)
   Genes: (x (317) or x (1427)) or (x (317) or x (1427))

67. Valine dehydrogenase, EC 1.4.1.23, 1.4.1.9
   H2O + NAD+ + L-Valine <=> 3-Methyl-2-oxobutanoate + H+ + NADH + Ammonium  (cytosol)
   Genes: x (423)

68. 2-isopropylmalate synthase, EC 2.3.3.13
   3-Methyl-2-oxobutanoate + Acetyl-CoA + H2O => 3-Carboxy-3-hydroxy-4-methylpentanoate + CoA + H+  (cytosol)
   Genes: x (2407) or x (9886) or x (19700) or x (19702) or x (19703)

69. 2-isopropylmalate hydratase, EC 4.2.1.33
   2-Isopropylmaleate + H2O <=> 3-Carboxy-3-hydroxy-4-methylpentanoate  (cytosol)
   Genes: (x (2348) or x (9396) or x (19852) or x (19853)) and (x (1600) or x (20270))

70. Valine-pyruvate aminotransferase, EC 2.6.1.66
   3-Methyl-2-oxobutanoate + L-Alanine <=> Pyruvate + L-Valine  (cytosol)
   Genes: x (14461)

71. Acetolactate synthase small subunit (EC 2.2.1.6);Acetolactate synthase large subunit (EC 2.2.1.6)(BSU28310);Acetolactate synthas... <Preview truncated at 128 characters>
   (S)-2-Acetolactate + Thiamine diphosphate <=> Hydroxy ethyl Thiamin diphosphate + Pyruvate  (cytosol)
   Genes: ((x (1601) or x (20271)) and (x (801) or x (18719))) or (x (704))

72. Acetolactate synthase, EC 2.2.1.6
   H+ + 2 Pyruvate => (S)-2-Acetolactate + CO2  (cytosol)
   Genes: ((x (801) or x (18719)) and (x (1601) or x (20271))) or (x (704))

73. Ketol-acid reductoisomerase (2,3-dihydroxy-3-methylbutanoate), EC 1.1.1.383, 1.1.1.86
   (R)-2,3-Dihydroxy-3-methylbutanoate + NADP+ <=> (S)-2-Acetolactate + H+ + NADPH  (cytosol)
   Genes: x (1251) or x (19854) or x (19855) or x (19856)

74. 2-aceto-2-hydroxybutanoate synthase, EC 2.2.1.6
   2-Oxobutanoate + H+ + Pyruvate => (S)-2-Aceto-2-hydroxybutanoate + CO2  (cytosol)
   Genes: (x (704)) or ((x (801) or x (18719)) and (x (1601) or x (20271)))

75. Dihydrodipicolinate synthase
   L-Aspartate 4-semialdehyde + Pyruvate => 2,3-Dihydrodipicolinate + 2 H2O + H+  (cytosol)
   Genes: x (541) or x (13067) or x (15082) or x (16228) or x (18683)

76. Dihydrodipicolinate reductase (NADPH), EC 1.3.1.26
   2,3-Dihydrodipicolinate + H+ + NADPH => NADP+ + 2,3,4,5-Tetrahydrodipicolinate  (cytosol)
   Genes: (x (2302)) or strain_GAP (176) or strain_GAP (440) or strain_GAP (442) or strain_GAP (443)

77. Tetrahydrodipicolinate acetyltransferase, EC 2.3.1.-, 2.3.1.89
   Acetyl-CoA + H2O + 2,3,4,5-Tetrahydrodipicolinate => N Acetyl L 2 amino 6 oxopimelate + CoA  (cytosol)
   Genes: x (474)

78. D-alanine transaminase, EC 2.6.1.21
   2-Oxoglutarate + D-Alanine <=> D-Glutamate + Pyruvate  (cytosol)
   Genes: x (1292) or x (19917) or x (19918)

79. D-alanine aminotransferase (EC 2.6.1.21) (D-aspartate aminotransferase) (D-amino acid aminotransferase) (D-amino acid transamina... <Preview truncated at 128 characters>
   2-Oxoglutarate + D-Phenylalanine <=> D-Glutamate + Phenylpyruvate  (cytosol)
   Genes: x (1292) or x (19917)

80. Phenylalanine transaminase, EC 2.6.1.1, 2.6.1.5, 2.6.1.57
   2-Oxoglutarate + L-Phenylalanine <=> L-Glutamate + Phenylpyruvate  (cytosol)
   Genes: (x (1563)) or (x (1041))

81. Formiminoglutamase (EC 3.5.3.8)
   Formamide + L-Glutamate => N-Formimidoyl-L-glutamate + H2O  (cytosol)
   Genes: x (3156)

82. Formimidoylglutamase, EC 3.5.3.8
   N-Formimidoyl-L-glutamate + H2O => Formamide + L-Glutamate  (cytosol)
   Genes: x (3156)

83. Glutamine synthetase, EC 6.3.1.2
   ATP + L-Glutamate + Ammonium => ADP + L-Glutamine + H+ + Phosphate  (cytosol)
   Genes: x (3058) or x (5965)

84. Glutaminyl-tRNA synthetase, EC 6.1.1.18
   ATP + L-Glutamine + TRNA(Gln) => AMP + L-Glutaminyl-tRNA(Gln) + Diphosphate  (cytosol)
   Genes: x (516) and x (426)

85. Carbamoyl-phosphate synthase (glutamine-hydrolysing), EC 6.3.5.5
   2 ATP + L-Glutamine + H2O + Bicarbonate => 2 ADP + Carbamoyl phosphate + L-Glutamate + 2 H+ + Phosphate  (cytosol)
   Genes: ((x (618) or x (1496)) and (x (412) or x (2253) or x (11088) or x (19667))) or ((x (618) or x (1496)) and (x (412) or x (2253) or x (11088)))

86. Ornithine carbamoyltransferase
   Carbamoyl phosphate + Ornithine <=> L-Citrulline + 2 H+ + Phosphate  (cytosol)
   Genes: (x (3178) or x (5468)) or (x (3178) or x (5468)) or (x (3178) or x (5468)) or (x (3178) or x (5468))

87. Argininosuccinate synthase, EC 6.3.4.5
   L-Aspartate + ATP + L-Citrulline <=> AMP + N(omega)-(L-Arginino)succinate + H+ + Diphosphate  (cytosol)
   Genes: x (3427) or x (4433)

88. Argininosuccinate lyase, EC 4.3.2.1
   N(omega)-(L-Arginino)succinate <=> L-Arginine + Fumarate  (cytosol)
   Genes: x (234)

89. Arginyl-tRNA synthetase, EC 6.1.1.19
   L-Arginine + ATP + TRNA(Arg) => AMP + L-Arginyl-tRNA(Arg) + Diphosphate  (cytosol)
   Genes: x (584) or x (17442)

90. Arginase, EC 3.5.3.1
   L-Arginine + H2O => Ornithine + Urea  (cytosol)
   Genes: x (1767)

91. L-ornithine:2-oxoglutarateaminotransferase
   2-Oxoglutarate + Ornithine => 1-Pyrroline-5-carboxylate + L-Glutamate + H2O  (cytosol)
   Genes: x (322)

92. Pyrroline-5-carboxylate reductase(nadh), EC 1.5.1.2, 1.5.99.8
   1-Pyrroline-5-carboxylate + 2 H+ + NADH => NAD+ + L-Proline  (cytosol)
   Genes: x (1240) or x (2427)

93. Glutamate dehydrogenase  NAD, EC 1.4.1.2, 1.4.1.3, 1.4.1.4
   L-Glutamate + H2O + NAD+ => 2-Oxoglutarate + H+ + NADH + Ammonium  (cytosol)
   Genes: (x (2320) or x (3072) or x (5658) or x (10362)) or (x (2320) or x (3072) or x (5658) or x (10362))

94. Ornithine transaminase, EC 2.6.1.13
   2-Oxoglutarate + Ornithine => L-Glutamate 5-semialdehyde + L-Glutamate  (cytosol)
   Genes: x (322) or x (1066) or x (2135) or x (12039)

95. Tyrosine transaminase, EC 2.6.1.1, 2.6.1.5, 2.6.1.57
   2-Oxoglutarate + L-Tyrosine <=> 3-(4-Hydroxyphenyl)pyruvate + L-Glutamate  (cytosol)
   Genes: (x (1563)) or (x (1041))

96. Glutamate 5-kinase, EC 2.7.2.11
   ATP + L-Glutamate => ADP + L-Glutamate 5-phosphate  (cytosol)
   Genes: (x (1358) or x (3530) or x (4168)) or (x (1358) or x (3530) or x (4168))

97. Glutamate-5-semialdehyde dehydrogenase, EC 1.2.1.41
   L-Glutamate 5-phosphate + H+ + NADPH => L-Glutamate 5-semialdehyde + NADP+ + Phosphate  (cytosol)
   Genes: x (1510)

98. Glutamate 5 semialdehyde dehydrogenase, EC 1.2.1.41
   L-Glutamate 5-phosphate + H+ + NADH => L-Glutamate 5-semialdehyde + NAD+ + Phosphate  (cytosol)
   Genes: x (1510)

99. Histidinol phosphate transaminase, EC 2.6.1.9
   L-Glutamate + 3-(Imidazol-4-yl)-2-oxopropyl phosphate <=> 2-Oxoglutarate + H+ + L-Histidinol phosphate  (cytosol)
   Genes: (x (1041)) or (x (1563))

100. Glutamate synthase (NADPH), EC 1.4.1.13
   2-Oxoglutarate + L-Glutamine + H+ + NADPH => 2 L-Glutamate + NADP+  (cytosol)
   Genes: (x (3055) or x (5990)) and (x (3057) or x (6047))

101. Histidinol-phosphatase, EC 3.1.3.15
   H2O + L-Histidinol phosphate => L-Histidinol + Phosphate  (cytosol)
   Genes: (x (1607)) or strain_GAP (489)

102. Histidinol dehydrogenase, EC 1.1.1.23
   H2O + L-Histidinol + 2 NAD+ => 3 H+ + L-Histidine + 2 NADH  (cytosol)
   Genes: x (1002)

103. Histidyl-tRNA synthetase, EC 6.1.1.21
   ATP + L-Histidine + TRNA(His) => AMP + L-Histidyl-tRNA(His) + Diphosphate  (cytosol)
   Genes: x (758)

104. Histidase r, EC 4.3.1.3
   L-Histidine <=> Ammonium + Urocanate  (cytosol)
   Genes: x (3248) or x (5952) or x (10216)

105. Urocanase, EC 4.2.1.49
   H2O + Urocanate => 4-Imidazolone-5-propanoate  (cytosol)
   Genes: x (3642) or x (4276) or x (5767) or x (6442) or x (11937)

106. Imidazolonepropionase, EC 3.5.2, 3.5.2.7
   4-Imidazolone-5-propanoate + H2O => N-Formimidoyl-L-glutamate + H+  (cytosol)
   Genes: x (3157) or x (19373)

107. L amino acid ligase  ala his
   L-Alanine + ATP + L-Histidine => ADP + Ala-His + H+ + Phosphate  (cytosol)
   Genes: x (2882) or x (7488) or x (19594)

108. Aminopeptidase
   Ala-His + H2O => L-Alanine + L-Histidine  (cytosol)
   Genes: x (199) or x (1666) or x (16806)

109. L amino acid ligase  Ala Val
   L-Alanine + ATP + L-Valine => ADP + Ala Val + H+ + Phosphate  (cytosol)
   Genes: x (2882) or x (7488) or x (19594)

110. L amino acid ligase  Ala Leu
   L-Alanine + ATP + L-Leucine => ADP + Ala-Leu + H+ + Phosphate  (cytosol)
   Genes: x (2882) or x (7488) or x (19594)

111. Aminopeptidase
   Ala-Leu + H2O => L-Alanine + L-Leucine  (cytosol)
   Genes: x (199) or x (1666) or x (16806)

112. L amino acid ligase  Ala Ile
   L-Alanine + ATP + L-Isoleucine => ADP + Ala Ile + H+ + Phosphate  (cytosol)
   Genes: x (2882) or x (7488) or x (19594)

113. L amino acid ligase  L alanylglycine
   L-Alanine + ATP + Glycine => ADP + L-alanylglycine + H+ + Phosphate  (cytosol)
   Genes: x (2882) or x (7488) or x (19594)

114. Aminopeptidase
   L-alanylglycine + H2O => L-Alanine + Glycine  (cytosol)
   Genes: x (199) or x (1666) or x (16806)

115. L amino acid ligase  Ala Met
   L-Alanine + ATP + L-Methionine => ADP + Ala Met + H+ + Phosphate  (cytosol)
   Genes: x (2882) or x (7488) or x (19594)

116. L amino acid ligase  Ala phe
   L-Alanine + ATP + L-Phenylalanine => ADP + Ala Phe + H+ + Phosphate  (cytosol)
   Genes: x (2882) or x (7488) or x (19594)

117. L amino acid  Ala Tyr
   L-Alanine + ATP + L-Tyrosine => ADP + Ala Tyr + H+ + Phosphate  (cytosol)
   Genes: x (2882) or x (7488) or x (19594)

118. L amino acid ligase  ala trp
   L-Alanine + ATP + L-Tryptophan => ADP + Ala Trp + H+ + Phosphate  (cytosol)
   Genes: x (2882) or x (7488) or x (19594)

119. L amino acid ligase  ala asn
   L-Alanine + L-Asparagine + ATP => ADP + Ala Asn + H+ + Phosphate  (cytosol)
   Genes: x (2882) or x (7488) or x (19594)

120. L amino acid ligase  Ala Ala
   2 L-Alanine + ATP => ADP + Ala + H+ + Phosphate  (cytosol)
   Genes: x (2882) or x (7488) or x (19594)

121. L amino acid ligase  Ser Ala
   L-Alanine + ATP + L-Serine => ADP + H+ + Phosphate + Ser Ala  (cytosol)
   Genes: x (2882) or x (7488) or x (19594)

122. L amino acid ligase  Ala Ser
   L-Alanine + ATP + L-Serine => ADP + Ala Ser + H+ + Phosphate  (cytosol)
   Genes: x (2882) or x (7488) or x (19594)

123. Alanine racemase, EC 5.1.1.1
   L-Alanine <=> D-Alanine  (cytosol)
   Genes: x (2624) or x (3841) or x (4382) or x (4755) or x (5041) or x (8234)

124. D amino acid oxidase, EC 1.4.3.19, 1.4.3.3
   D-Alanine + H2O + O2 => Hydrogen peroxide + Ammonium + Pyruvate  (cytosol)
   Genes: x (1127)

125. L-alanine dehydrogenase, EC 1.4.1.1
   L-Alanine + H2O + NAD+ => H+ + NADH + Ammonium + Pyruvate  (cytosol)
   Genes: x (2202) or x (12150)

126. Alanyl-tRNA synthetase, EC 6.1.1.7
   L-Alanine + ATP + TRNA(Ala) => L-Alanyl-tRNA(Ala) + AMP + Diphosphate  (cytosol)
   Genes: x (2199) or x (12146)

127. Glycine hydroxymethyltransferase, reversible, EC 2.1.2.1
   L-Serine + 5,6,7,8-Tetrahydrofolate <=> Glycine + H2O + 5,10-Methylenetetrahydrofolate  (cytosol)
   Genes: x (433)

128. Glycine C-acetyltransferase, EC 2.3.1.29, 2.3.1.37
   Acetyl-CoA + Glycine <=> L-2-Amino-3-oxobutanoate + CoA  (cytosol)
   Genes: x (374) or x (1550) or x (5151)

129. L amino acid ligase  L glycine L glycine
   ATP + 2 Glycine => ADP + Glycylglycine + H+ + Phosphate  (cytosol)
   Genes: x (2882) or x (7488) or x (19594)

130. L amino acid ligase  Gly Leu
   ATP + Glycine + L-Leucine => ADP + Gly-Leu + H+ + Phosphate  (cytosol)
   Genes: x (2882) or x (7488) or x (19594)

131. L amino acid ligase  Gly Met
   ATP + Glycine + L-Methionine => ADP + Gly-Met + H+ + Phosphate  (cytosol)
   Genes: x (2882) or x (7488) or x (19594)

132. Aminopeptidase
   Gly-Met + H2O => Glycine + L-Methionine  (cytosol)
   Genes: x (199) or x (1666) or x (16806)

133. L amino acid ligase  gly phe
   ATP + Glycine + L-Phenylalanine => ADP + Gly-Phe + H+ + Phosphate  (cytosol)
   Genes: x (2882) or x (7488) or x (19594)

134. L amino acid ligase  gly tyr
   ATP + Glycine + L-Tyrosine => ADP + Gly-Tyr + H+ + Phosphate  (cytosol)
   Genes: x (2882) or x (7488) or x (19594)

135. L amino acid ligase  L serylglycine
   ATP + Glycine + L-Serine => L Serylglycine + ADP + H+ + Phosphate  (cytosol)
   Genes: x (2882) or x (7488) or x (19594)

136. L amino acid ligase  gly gln
   ATP + L-Glutamine + Glycine => ADP + Gly-Gln + H+ + Phosphate  (cytosol)
   Genes: x (2882) or x (7488) or x (19594)

137. Aminopeptidase
   Gly-Gln + H2O => L-Glutamine + Glycine  (cytosol)
   Genes: x (199) or x (1666) or x (16806)

138. Asparagine synthase (glutamine-hydrolysing), EC 6.3.5.4
   L-Aspartate + ATP + L-Glutamine + H2O => AMP + L-Asparagine + L-Glutamate + H+ + Diphosphate  (cytosol)
   Genes: (x (522) or x (1212)) or (x (522) or x (1212)) or (x (4153))

139. Asparaginyl-tRNA synthetase, EC 6.1.1.22
   L-Asparagine + ATP + TRNA Asn => AMP + L-Asparaginyl-tRNA(Asn) + Diphosphate  (cytosol)
   Genes: x (542)

140. L-asparaginase, EC 3.5.1.1, 3.5.1.38, 3.5.5.4
   L-Asparagine + H2O => L-Aspartate + Ammonium  (cytosol)
   Genes: x (2732) or x (7907)

141. Aspartate kinase, EC 2.7.2.4
   L-Aspartate + ATP <=> 4-Phospho-L-aspartate + ADP  (cytosol)
   Genes: (x (807) or x (1798) or x (18708) or x (18721)) or (x (807) or x (1798) or x (18708) or x (18721)) or (x (50))

142. Aspartate-semialdehyde dehydrogenase, EC 1.2.1.11
   L-Aspartate 4-semialdehyde + NADP+ + Phosphate <=> 4-Phospho-L-aspartate + H+ + NADPH  (cytosol)
   Genes: x (420) or x (18635)

143. L-aspartate:ammonialigase(AMP-forming), EC 6.3.1.1, 6.3.5.4
   L-Aspartate + ATP + Ammonium => AMP + L-Asparagine + Diphosphate  (cytosol)
   Genes: x (2976)

144. Aspartate racemase, EC 5.1.1.13
   D-Aspartate <=> L-Aspartate  (cytosol)
   Genes: x (7388) or x (13776) or x (16822) or x (7971) or x (2550)

145. L-aspartate oxidase, EC 1.4.1.21
   L-Aspartate + NAD+ => 2 H+ + Iminoaspartate + NADH  (cytosol)
   Genes: (x (2495) or x (18789) or x (18790) or x (18791)) or strain_GAP (137) or strain_GAP (176) or strain_GAP (440) or strain_GAP (423)

146. Aspartyl-tRNA synthetase, EC 6.1.1.12, 6.1.1.23
   L-Aspartate + ATP + TRNA(Asp) => AMP + L-Aspartyl-tRNA(Asp) + Diphosphate  (cytosol)
   Genes: x (1597)

147. L amino acid ligase  ser gln
   ATP + L-Glutamine + L-Serine => ADP + H+ + Phosphate + Ser Gln  (cytosol)
   Genes: x (2882) or x (7488) or x (19594)

148. L amino acid ligase  thr gln
   ATP + L-Glutamine + L-Threonine => ADP + H+ + Phosphate + Thr-Gln  (cytosol)
   Genes: x (2882) or x (7488) or x (19594)

149. Glutamine-fructose-6-phosphate transaminase, EC 2.6.1.16
   D-Fructose 6-phosphate + L-Glutamine => D-Glucosamine 6-phosphate + L-Glutamate  (cytosol)
   Genes: x (20) or x (14193)

150. Anthranilate synthase, EC 4.1.3.27
   Chorismate + L-Glutamine => Anthranilate + L-Glutamate + H+ + Pyruvate  (cytosol)
   Genes: (x (1972)) and (x (1565) or x (1971))

151. Anthranilate phosphoribosyltransferase, EC 2.4.2.18
   Anthranilate + 5-Phospho-alpha-D-ribose 1-diphosphate => Diphosphate + N-(5-Phospho-D-ribosyl)anthranilate  (cytosol)
   Genes: x (2138) or x (8369) or x (9364)

152. Phosphoribosylanthranilate isomerase (irreversible), EC 5.3.1.24
   N-(5-Phospho-D-ribosyl)anthranilate <=> 1-(2-Carboxyphenylamino)-1-deoxy-D-ribulose 5-phosphate  (cytosol)
   Genes: (x (879)) or strain_GAP (489)

153. Indole-3-glycerol-phosphate synthase, EC 4.1.1.48
   1-(2-Carboxyphenylamino)-1-deoxy-D-ribulose 5-phosphate + H+ => C-(3-Indolyl)-glycerol 3-phosphate + CO2 + H2O  (cytosol)
   Genes: (x (1914) or x (8370) or x (13950)) or strain_GAP (489)

154. Tryptophan synthase (indoleglycerol phosphate), EC 4.2.1.20
   C-(3-Indolyl)-glycerol 3-phosphate + L-Serine => Glyceraldehyde 3-phosphate + H2O + L-Tryptophan  (cytosol)
   Genes: (x (1564) or x (8371)) and (x (1910) or x (8372) or x (13937))

155. L amino acid ligase  ser trp
   ATP + L-Serine + L-Tryptophan => ADP + H+ + Phosphate + Ser Trp  (cytosol)
   Genes: x (2882) or x (7488) or x (19594)

156. Tryptophanyl-tRNA synthetase, EC 6.1.1.2
   ATP + TRNA(Trp) + L-Tryptophan => AMP + Diphosphate + L-Tryptophanyl-tRNA(Trp)  (cytosol)
   Genes: x (102)

157. Imidazole glycerol 3 phosphate synthase, EC 2.4.2.-, 4.1.3.-, 4.3.2.
   L-Glutamine + 5-[(5-phospho-1-deoxyribulos-1-ylamino)methylideneamino]-1-(5-phosphoribosyl)imidazole-4-carboxamide => 5-Amino-1-(5-Phospho-D-ribosyl)imidazole-4-carboxamide + D-erythro-1-(Imidazol-4-yl)glycerol 3-phosphate + L-Glutamate + 2 H+  (cytosol)
   Genes: x (1673)

158. Imidazoleglycerol-phosphate dehydratase, EC 4.2.1.19
   D-erythro-1-(Imidazol-4-yl)glycerol 3-phosphate => H2O + 3-(Imidazol-4-yl)-2-oxopropyl phosphate  (cytosol)
   Genes: x (283)

159. Glutaminase, EC 1.4.1.13, 1.4.7.1, 3.5.1.2
   L-Glutamine + H2O => L-Glutamate + Ammonium  (cytosol)
   Genes: (x (132) or x (2672) or x (8000) or x (12022)) or (x (132) or x (2672) or x (8000) or x (12022))

160. L amino acid ligase  thr gly
   ATP + Glycine + L-Threonine => Thr Gly + ADP + H+ + Phosphate  (cytosol)
   Genes: x (2882) or x (7488) or x (19594)

161. Glycyl-tRNA synthetase, EC 6.1.1.14
   ATP + Glycine + TRNA(Gly) => AMP + Glycyl-tRNA(Gly) + Diphosphate  (cytosol)
   Genes: (x (1247) or x (19836)) and (x (1591))